BOFsensitivity_HTf1 (jdtibochab/sensitivityAnalysis): Exchange
Organism: an organism or community that the file does not name
49 reactions.

Boundary reactions, extracellular, both ways: H+; H2O; O2; CO2; glc-A; btn; thm.
Boundary reactions, extracellular, enters the system: Phosphate; Nitrate; Sulfate; Fe2+; Fe3+; Magnesium; Sodium.
Boundary reactions, extracellular, closed by default: Ammonium; photon (380 to 750 nm, visible spectrum); Bicarbonate; D-Ribose; Nitrite; L-Histidine; Urea; acetamide; Guanine; Adenine; Allantoate; Allantoin; Hypoxanthine; L-Ornithine; L-Glutamine; Urate; L-Leucine; L-Arginine; HSO3; Sulfur; Selenite; Formate; Succinate; D-Lactate; 6-Mercaptopurine; Thioguanine; Tegafur; 5-Fluorouracil; Citalopram; Lidocaine.
Boundary reactions, extracellular, leaves the system: Acetate; Ethanol; H2; Glycolate.
Boundary reactions, cytoplasm, both ways: ncam.